Phospholipid Biosynthesis CL(20:1(13Z)/22:1(13Z)/20:1(13Z)/22:1(13Z)) (PW755462)

Organism: Escherichia coli
Category: Metabolic

Description
Phospholipids are membrane components in E. coli. The major phospholipids of E. coli are phosphatidylethanolamine, phosphatidylglycerol and cardiolipin. All phospholipids contain sn-glycerol-3-phosphate esterified with fatty acids at the sn-1 and sn-2 positions. The reaction starts from a glycerone phosphate (dihydroxyacetone phosphate) produced in glycolysis. The glycerone phosphate is transformed to a sn-glycerol 3-phosphate (glycerol 3 phosphate) by NADPH driven glycerol-3-phosphate dehydrogenase. Sn-glycerol 3-phosphate is transformed to a 1-acyl-sn-glycerol 3-phosphate(1-oleyl-2-lyso-phosphatidate , 1-palmitoylglycerol 3-phosphate , 1-stearoyl-sn-glycerol 3-phosphate). This can be achieve by a sn-glycerol-3-phosphate 1-0-acyltransferase that interacts either with a long-chain acyl-CoA or with an acyl-[acp]. The 1-acyl-sn-glycerol 3-phosphate is transformed into a 1,2-diacyl-sn-glycerol 3-phosphate through a 1-acylglycerol-3-phosphate O-acyltransferase. This compound is then converted into a CPD-diacylglycerol through a CTP (phosphatidate cytididyltransferase. CPD-diacylglycerol can be transformed either to a L-1-phosphatidylserine or a L-1-phosphatidylglycerol-phosphate through a phosphatidylserine synthase or a phosphatidylglycerophosphate synthase respectively. The L-1-phosphatidylserine transforms into L-1-phosphatidylethanolamine through a phosphatidylserine decarboxylase, o the other hand L-1-phosphatidylglycerol-phosphate gets transformed into a L-1-phosphatidyl-glycerol through a phosphatidylglycerophosphatase. These 2 products combines produce a cardiolipin and a ethanolamine. The L-1 phosphatidyl-glycerol can also interact with cardiolipin synthase resulting in a glycerol and a cardiolipin.

Proteins
Glycerol-3-phosphate dehydrogenase [NAD(P)+] (gpsA, P0A6S7); Glycerol-3-phosphate acyltransferase (plsB, P0A7A7); 1-acyl-sn-glycerol-3-phosphate acyltransferase (plsC, P26647); Phosphatidate cytidylyltransferase (cdsA, P0ABG1); CDP-diacylglycerol--serine O-phosphatidyltransferase (pssA, P23830); Phosphatidylserine decarboxylase proenzyme (psd, P0A8K1); CDP-diacylglycerol--glycerol-3-phosphate 3-phosphatidyltransferase (pgsA, P0ABF8); Phosphatidylglycerophosphatase B (pgpB, P0A924); Phosphatidylglycerophosphatase A (pgpA, P18200); Cardiolipin synthase C (clsC, P75919)

Metabolites
Carbon dioxide; CDP-DG(20:1(13Z)/22:1(13Z)); Coenzyme A; Cytidine monophosphate; Cytidine triphosphate; DG(20:1(13Z)/22:1(13Z)/0:0); Dihydroxyacetone phosphate; Ethanolamine; Glycerol 3-phosphate; Hydrogen Ion; L-Serine; LysoPA(20:1(13Z)/0:0); NADP; NADPH; PE(20:1(13Z)/22:1(13Z)); PG(20:1(13Z)/22:1(13Z)); PGP(20:1(13Z)/22:1(13Z)); Phosphate; PS(20:1(13Z)/22:1(13Z)); Pyrophosphate; Water

Reactions among these elements
1. L-Serine + CDP-DG(20:1(13Z)/22:1(13Z)) => Cytidine monophosphate + PS(20:1(13Z)/22:1(13Z)); catalysed by CDP-diacylglycerol--serine O-phosphatidyltransferase
2. Dihydroxyacetone phosphate + Hydrogen Ion + NADPH => NADP + Glycerol 3-phosphate; catalysed by glycerol-3-phosphate dehydrogenase (aerobic) (gpsA)
3. CDP-DG(20:1(13Z)/22:1(13Z)) + Glycerol 3-phosphate => PGP(20:1(13Z)/22:1(13Z)) + Cytidine monophosphate; catalysed by CDP-diacylglycerol--glycerol-3-phosphate 3-phosphatidyltransferase

References
PMID 26443744